One subsystem of 374930.9 (emmamglass/PATHGENN), a genome-scale metabolic model of Haemophilus influenzae PittEE: 4 reactions and 6 genes.
The model file names no subsystems; reactions are grouped by the subsystem or pathway that their identifiers have in BiGG, VMH, KEGG or MetaCyc, so a group may be only a fragment of its pathway.
Gene identifiers with a prefix, such as lagg:B0E33_10030, appear to be sequence matches in KEGG and can belong to other species.

1. Indole Acetamide Hydrolase, EC 3.5.1.4
   Indole-3-acetamide + H2O -> Indoleacetate + NH3  (cytosol)
   Genes: lagg:B0E33_10030 or vei:Veis_0353

2. 2-Aminomuconate Aminohydrolase, EC 3.5.99.5
   o-Aminomuconate + H2O -> 4-Oxalocrotonate + NH3  (cytosol)
   Genes: pcay:FRD00_12785 or mmai:sS8_3505

3. 2-Oxoadipate Dehydrogenase Complex, EC 1.2.4.2, 1.8.1.4, 2.3.1.61
   2-Oxoadipate + NAD + CoA <-> Glutaryl-CoA + NADH + CO2  (cytosol)
   Genes: hip:CGSHiEE_03740

4. Hydorogen-peroxide:hydrogen-peroxide oxidoreductase, EC 1.11.1.21, 1.11.1.6
   2 3-Hydroxyanthranilate + 4 O2 -> 2 O2- + Cinnavalininate + 2 H2O2 + 2 H+  (cytosol)
   Genes: hip:CGSHiEE_07335

Subsystem: Tryptophan metabolism